AGORA2 Cutibacterium acnes HL067PA1, a genome-scale metabolic model of Cutibacterium acnes HL067PA1: subsystems with one or two reactions

- 3-hydroxypropanoyl-CoA(4-) <=> Water + acryloyl-CoA(4-) in the cytosol. 3-Hydroxypropionyl-CoA hydro-lyase, encoded by WP_002515985.1.
Subsystem: Carbon fixation pathways in prokaryotes

- 4-nitrophenyl phosphate(2-) + Water => proton + hydrogenphosphate + 4-Hydroxynitrobenzene, p-Nitrophenol in the cytosol. 4-Nitrophenyl phosphate phosphohydrolase (EC 3.1.3.1, 3.1.3.2, 3.1.3.41), encoded by WP_002515940.1 or WP_002515873.1 or WP_002515785.1 or WP_002524882.1.
- Dihydrophloroglucinol + Water <=> 3-Hydroxy-5-oxohexanoate + proton in the cytosol. Dihydrophloroglucinol hydrolase, encoded by HMPREF9608_RS05395.
Subsystem: Aminobenzoate degradation

- Apigenin 7-O-beta-D-glucoside + UDP-apiose <=> Apigenin 7-O-[beta-D-apiosyl-(1->2)-beta-D-glucoside] + proton + UDP in the cytosol. UDP-apiose:apigenin 7-O-beta-D-glucoside 2-O-beta-D-apiofuranosyltransferase, encoded by HMPREF9608_RS08515.
- Water + Sucrose => D-Fructose + D-glucose in the cytosol. sucrose hydrolyzing enzyme (EC 3.2.1.26), encoded by (HMPREF9608_RS02250 or WP_002546371.1) or HMPREF9608_RS09955.
Subsystem: Plant polysaccharide degradation

- crotonoyl-CoA(4-) + proton + Nicotinamide adenine dinucleotide - reduced <=> Butanoyl-CoA + Nicotinamide adenine dinucleotide in the cytosol. acyl-CoA dehydrogenase (butanoyl-CoA) (EC 1.3.8.1), encoded by HMPREF9608_RS11365.
- (R)-Acetoin + Coenzyme A + Nicotinamide adenine dinucleotide <=> Acetaldehyde + Acetyl-CoA + proton + Nicotinamide adenine dinucleotide - reduced in the cytosol. acetoin dehydrogenase complex (EC 2.3.1.190), no gene assigned.
Subsystem: Butanoate metabolism

- cis-1,2-Anthracenediol + Nicotinamide adenine dinucleotide <=> 1,2-Anthracenediol + proton + Nicotinamide adenine dinucleotide - reduced in the cytosol. anthracene cis-1,2-dihydrodiol:NAD+ 1,2-oxidoreductase, encoded by WP_002524792.1.
Subsystem: Polycyclic aromatic hydrocarbon degradation

- Acyl coenzyme A + 1-Alkenylglycerophosphocholine <=> Choline plasmalogen + Coenzyme A + proton in the cytosol. Acyl-CoA:1-O-alk-1-enyl-glycero-3-phosphocholine 2-O-acyltransferase, encoded by WP_014166837.1.
Subsystem: Ether lipid metabolism

- cis-beta-D-Glucosyl-2-hydroxycinnamate + Water => cis-2-coumarate + D-glucose + proton in the cytosol. Beta-D-Glucosyl-2-Coumarinate Glucohydrolase (EC 3.2.1.21), encoded by WP_002517802.1 or HMPREF9608_RS07995.
Subsystem: Stilbene, coumarine and lignin synthesis

- Biuret + Water <=> Allophanate + Ammonium in the cytosol. biuret amidohydrolase, encoded by WP_002516961.1 or HMPREF9608_RS02595.
- Biuret + Water + proton <=> Carbon dioxide + Ammonium + Urea in the cytosol. Biuret amidohydrolase, encoded by WP_002516961.1 or HMPREF9608_RS02595.
Subsystem: Atrazine degradation

- (3S)-Citryl-CoA <=> Acetyl-CoA + proton + Oxaloacetate in the cytosol. (3S)-citryl-CoA oxaloacetate-lyase (acetyl-CoA-forming), encoded by WP_002517973.1 or HMPREF9608_RS11130.
Subsystem: C5-branched dibasic acid metabolism

- 4 proton [cytosol] + 0.5 O2 [cytosol] + Ubiquinol-8 [cytosol] => Water [cytosol] + 4 proton [extracellular space] + Ubiquinone-8 [cytosol]. Cytochrome Cbb3 oxidase (Ubiquinol) (EC 1.10.3.10), encoded by 765110.3.416_5.peg or 765110.3.417_6.peg or 765110.3.418_8.peg or 765110.3.429_7.peg.
- Water + Diphosphate => proton + 2 hydrogenphosphate in the cytosol. Inorganic Diphosphatase (EC 3.6.1.1), encoded by WP_002512977.1 or HMPREF9608_RS04685.
Subsystem: Oxidative phosphorylation

- Cyanoglucoside + Water <=> Cyanohydrin + D-glucose in the cytosol. Cyanoglycoside glucohydrolase, encoded by HMPREF9608_RS07995 or WP_002517802.1.
- (Z)-Phenylacetaldehyde oxime <=> Benzyl cyanide + Water in the cytosol. (Z)-phenylacetaldehyde-oxime hydro-lyase, encoded by HMPREF9608_RS03130 or WP_002517508.1 or WP_002515851.1.
Subsystem: Cyanoamino acid metabolism

- 4-Carboxy-2-hydroxymuconate semialdehyde + Water <=> 4-Carboxy-2-oxo-4-pentenoate + Formate + proton in the cytosol. 4-Carboxy-2-hydroxymuconate semialdehyde Hydrolase, encoded by HMPREF9608_RS05395.
- 2-Carboxy-2,5-dihydro-5-oxofuran-2-acetate + proton => 5-Oxo-4,5-dihydrofuran-2-acetate + Carbon dioxide in the cytosol. 4-carboxymuconolactone decarboxylase (EC 4.1.1.44), encoded by WP_002516614.1.
Subsystem: Benzoate degradation

- 4-Methylmuconolactone <=> 3-Methylmuconolactone in the cytosol. 4-Carboxymethyl-4-methylbut-2-en-1,4-olide methylmutase, encoded by WP_002514701.1.
Subsystem: Toluene degradation

- 2,6-Dihydroxypseudooxynicotine + Water <=> 2,6-Dihydroxypyridine + 4-Methylaminobutyrate + proton in the cytosol. 2,6-dihydroxypseudooxynicotine hydrolase, encoded by HMPREF9608_RS05395.
- 2,3-Dimethylmalate <=> Propionate + Pyruvate in the cytosol. 2,3-Dimethylmalate pyruvate-lyase, encoded by WP_002515597.1.
Subsystem: Nicotine degradation

- 11-deoxycorticosterone <=> 20-Hydroxy-3-oxopregn-4-en-21-al in the cytosol. 11-Deoxycorticosterone ketol-isomerase, encoded by HMPREF9608_RS09945 or HMPREF9608_RS09950.
Subsystem: Steroid metabolism

- ecgonine <=> pseudoecgonine in the cytosol. Ecgonine Isomerase, cytoplasmic, encoded by HMPREF9608_RS03115.
Subsystem: Alkaloid synthesis

- Water + Lactulose => D-Fructose + D-Galactose in the cytosol. B-galactosidase (Lactulose), encoded by 765110.3.2146_12.peg or 765110.3.2147_12.peg.
Subsystem: Heparan sulfate degradation

- Glycodeoxycholic Acid + Water => deoxycholic acid + Glycine + proton in the extracellular space. Glycodeoxycholate hydrolysis by bile salt hydrolase (EC 3.5.1.24), encoded by WP_002520416.1.
- Water + Taurodeoxycholic acid => deoxycholic acid + Taurine in the extracellular space. Taurodeoxycholate hydrolysis by bile salt hydrolase (EC 3.5.1.24), encoded by WP_002520416.1.
Subsystem: Bile acid metabolism

- L-Glutamyl-tRNA(Glu) + proton + Nicotinamide adenine dinucleotide phosphate - reduced => L-Glutamate 1-semialdehyde + Nicotinamide adenine dinucleotide phosphate + tRNA (Glu) in the cytosol. glutamyl-tRNA reductase (EC 1.2.1.70), encoded by WP_002524680.1 or HMPREF9608_RS04900.
- ATP + L-glutamate + tRNA (Glu) => AMP + L-Glutamyl-tRNA(Glu) + Diphosphate in the cytosol. Glutamyl-tRNA synthetase (EC 6.1.1.17), encoded by HMPREF9608_RS00540.
Subsystem: tRNA Charging

- Water + Nicotinamide adenine dinucleotide + trans-Citral <=> Geranic acid + 2 proton + Nicotinamide adenine dinucleotide - reduced in the cytosol. geranial:NAD+ oxidoreductase, encoded by WP_002517116.1 or HMPREF9608_RS04950.
Subsystem: Geraniol degradation

- GTP + Water => 7,8-dihydroneopterin 3-triphosphate(4-) + Formate + proton in the cytosol. GTP Cyclohydrolase I (EC 3.5.4.16), encoded by 765110.3.1442_1.peg.
- 4a-hydroxytetrahydrobiopterin => 6,7-dihydrobiopterin + Water in the cytosol. Tetrahydrobiopterin-4A-Carbinolamine Dehydratase, encoded by WP_002517162.1.
Subsystem: Tetrahydrobiopterin metabolism

- 2-Hydroxy-6-oxo-7-methylocta-2,4-dienoate + Water <=> proton + Isobutyrate, 2-Methylpropanoate + 2-Oxopent-4-enoate in the cytosol. 2-Hydroxy-6-oxo-7-methylocta-2,4-dienoate acylhydrolase, encoded by HMPREF9608_RS05395.
- Acetate + proton + 2-Oxopent-4-enoate <=> 2-Hydroxy-6-oxo-hept-2,4-dienoate + Water in the cytosol. 2-hydroxymuconic semi-aldehyde (m-xylene), encoded by HMPREF9608_RS05395.
Subsystem: Xylene degradation

- gibberellin A1(1-) + Water => GA2 + D-Galactose in the cytosol. Beta-Galactosidase (EC 3.2.1.23), encoded by WP_002525147.1 or HMPREF9608_RS01405 or HMPREF9608_RS00750 or HMPREF9608_RS01400 or WP_002525148.1.
Subsystem: Glycosphingolipid metabolism

- L-gulono-1,4-lactone + Water <=> L-gulonate + proton in the cytosol. L-Gulono-1,4-lactone lactonohydrolase, encoded by WP_002524074.1.
Subsystem: Ascorbate and aldarate metabolism

- Protein serine <=> [Protein]-D-serine in the cytosol. [Protein]-L-serine epimerase, encoded by HMPREF9608_RS01275 or WP_002546390.1.
Subsystem: Histone phosphorylation

- cis-2-Methyl-5-isopropylhexa-2,5-dienal + Water + Nicotinamide adenine dinucleotide <=> cis-2-Methyl-5-isopropylhexa-2,5-dienoic acid + 2 proton + Nicotinamide adenine dinucleotide - reduced in the cytosol. cis-2-Methyl-5-isopropylhexa-2,5-dienal dehydrogenase, encoded by HMPREF9608_RS04950 or WP_002517116.1.
- Water + Nicotinamide adenine dinucleotide + trans-2-Methyl-5-isopropylhexa-2,5-dienal <=> 2 proton + Nicotinamide adenine dinucleotide - reduced + trans-2-Methyl-5-isopropylhexa-2,5-dienoic acid in the cytosol. trans-2-Methyl-5-isopropylhexa-2,5-dienal dehydrogenase, encoded by HMPREF9608_RS04950 or WP_002517116.1.
Subsystem: Limonene and pinene degradation

- GT1b + Water => N-acetylneuraminate + GD1b in the cytosol. Sialidase, Cytosol (Neu2), encoded by HMPREF9608_RS08190.
Subsystem: O-glycan degradation

- Ferricytochrome c + Water + Nitric oxide <=> Ferrocytochrome C + 2 proton + Nitrite in the cytosol. Cytochrome cd1 nitrite reductase (EC:1.7.2.1), encoded by 765110.3.1614_43.peg.
Subsystem: Nitrogen metabolism

- ATP + Coenzyme A + proton + oxalate(2-) <=> AMP + oxalyl-CoA + Diphosphate in the cytosol. Oxalate:CoA ligase (AMP-forming) (EC 6.2.1.8), encoded by WP_002515055.1 or HMPREF9608_RS05375.
Subsystem: Oxalate metabolism

- Nicotinamide adenine dinucleotide + All-trans-Retinol <=> proton + Nicotinamide adenine dinucleotide - reduced + All-trans-Retinal in the cytosol. Retinol Dehydrogenase (All-Trans) (EC 1.1.1.1, 1.1.1.105), encoded by WP_002520084.1 or HMPREF9608_RS06005 or WP_002515577.1 or HMPREF9608_RS07780 or HMPREF9608_RS10805 or HMPREF9608_RS03585.
- All-trans-Retinol <=> 11-cis-retinol in the cytosol. Retinol Isomerase (11-Cis) (EC 5.2.1.7), encoded by WP_002515576.1.
Subsystem: Vitamin A metabolism

- Water + Sedoheptulose 1,7-bisphosphate => hydrogenphosphate + Sedoheptulose 7-phosphate in the cytosol. Sedoheptulose 1,7-bisphosphate 1-phosphohydrolase, encoded by WP_002518899.1.
Subsystem: Carbon fixation in photosynthetic organisms

- L-arginine + Taurine <=> Ornithine + Taurocyamine in the cytosol. L-arginine:taurine amidinotransferase, encoded by WP_002520051.1 or HMPREF9608_RS05545.
Subsystem: Taurine and hypotaurine metabolism

- Hydrogen peroxide + Reduced thioredoxin => 2 Water + Oxidized thioredoxin in the cytosol. hydrogen peroxide reductase (thioredoxin) (EC 1.11.1.7), encoded by HMPREF9608_RS03270 or WP_002517223.1 or HMPREF9608_RS05715 or WP_002546364.1.
- 2 Hydrogen peroxide => 2 Water + O2 in the cytosol. Hydrogen-Peroxide:Hydrogen-Peroxide Oxidoreductase Ec:1.11.1.6, encoded by (WP_002524601.1 or HMPREF9608_RS03940) or (HMPREF9608_RS03940 or WP_002524601.1).
Subsystem: ROS detoxification

- N-[(R)-pantothenoyl]-L-cysteinate + ATP <=> N-((R)-4-Phosphopantothenoyl)-L-cysteine + ADP + proton in the cytosol. ATP:Pantothenate 4-Phosphotransferase (EC 2.7.1.33), encoded by HMPREF9608_RS00845.
Subsystem: CoA catabolism

- Nicotinamide adenine dinucleotide + 5beta-cholestane-3alpha,7alpha,26-triol <=> proton + Nicotinamide adenine dinucleotide - reduced + 3alpha,7alpha-dihydroxy-5beta-cholestan-26-al in the cytosol. Alcohol Dehydrogenase Bile Acid Biosynthesis, encoded by HMPREF9608_RS03585 or HMPREF9608_RS10805 or HMPREF9608_RS07780 or HMPREF9608_RS06005 or WP_002520084.1 or WP_002515577.1.
Subsystem: Bile acid synthesis